Pathway: Dioxin degradation - Diaphorobacter sp. MNS-0
KEGG pathway dim00621
Organism: Diaphorobacter sp. MNS-0 (Prokaryotes > Bacteria > Betaproteobacteria > Diaphorobacter)
The steps and any description are KEGG's general ones. This genome's genes are matched to them by orthology.
Only part of this genome's gene assignments is listed here.
Class: Metabolism > Xenobiotics biodegradation and metabolism

Reactions
cis-2,3-Dihydro-2,3-dihydroxybiphenyl => Biphenyl-2,3-diol. cis-2,3-Dihydro-2,3-dihydroxybiphenyl + NAD+ <=> Biphenyl-2,3-diol + NADH + H+ (R05239, EC 1.3.1.56). Catalysed by cis-2,3-dihydrobiphenyl-2,3-diol dehydrogenase: hcaB (K2L43_12695).
cis-2,3-Dihydro-2,3-dihydroxy-4'-chlorobiphenyl => 2,3-Dihydroxy-4'-chlorobiphenyl. cis-2,3-Dihydro-2,3-dihydroxy-4'-chlorobiphenyl + NAD+ <=> 2,3-Dihydroxy-4'-chlorobiphenyl + NADH + H+ (R05241, EC 1.3.1.56). Catalysed by cis-2,3-dihydrobiphenyl-2,3-diol dehydrogenase: hcaB.
2-Hydroxy-2,4-pentadienoate => 4-Hydroxy-2-oxopentanoate. 2-Hydroxy-2,4-pentadienoate + H2O <=> 4-Hydroxy-2-oxopentanoate (R02601, EC 4.2.1.80). Catalysed by 2-oxopent-4-enoate/cis-2-oxohex-4-enoate hydratase: dmpE (K2L43_01275).
4-Hydroxy-2-oxopentanoate => Pyruvate + Acetaldehyde. Acetaldehyde + Pyruvate <=> 4-Hydroxy-2-oxopentanoate (R00750, EC 4.1.3.39). Catalysed by 4-hydroxy 2-oxovalerate aldolase: dmpG (K2L43_12575); 4-hydroxy-2-oxovalerate/4-hydroxy-2-oxohexanoate aldolase: dmpG (K2L43_01285).
2-Hydroxymuconate <=> gamma-Oxalocrotonate (R03966, EC 5.3.2.6). Catalysed by 4-oxalocrotonate tautomerase: K2L43_01300, K2L43_01860.
gamma-Oxalocrotonate => 2-Hydroxy-2,4-pentadienoate. gamma-Oxalocrotonate <=> 2-Hydroxy-2,4-pentadienoate + CO2 (R02602, EC 4.1.1.77). Catalysed by 2-oxo-3-hexenedioate decarboxylase: dmpH (K2L43_01290).
